Chitinophagaceae (asaldivar93/cobra): Reactions with no subsystem (part 6 of 6)
Organism: an organism or community that the file does not name
1195 reactions and 2760 genes.

967. _CHMS_DEHYDROGENASE_RXN
   trans,cis-5-Carboxymethyl-2-hydroxymuconate semialdehyde + NAD+ + H2O => 2 H+ + 5-Carboxymethyl-2-hydroxymuconate + NADH  (cytosol)
   Genes: G-2004

968. _53310_RXN
   5-Carboxymethyl-2-hydroxymuconate <=> (2R,3E)-5-oxopent-3-ene-1,2,5-tricarboxylate  (cytosol)
   Genes: G-2005

969. _41168_RXN
   H+ + (2R,3E)-5-oxopent-3-ene-1,2,5-tricarboxylate => (3Z)-6-oxohept-3-enedioate + CO2  (cytosol)
   Genes: G-1961

970. _HYDROXYHEPTA_DIENEDIOATE_HYDROXY_RXN
   (3Z)-6-oxohept-3-enedioate + H2O <=> (4S)-4-hydroxy-2-oxoheptanedioate  (cytosol)
   Genes: G-2006

971. _RXN0_6710
   5-phosphonato-alpha-D-ribose cyclic-1,2-phosphate + H2O => H+ + 1,5-di-O-phosphonato-alpha-D-ribofuranose  (cytosol)
   Genes: G-44622 or EG10725

972. _PHOSPHORIBOKINASE_RXN
   D-Ribose 5-phosphate + ATP <=> ADP + 1,5-di-O-phosphonato-alpha-D-ribofuranose + H+  (cytosol)

973. _RXN_10622
   Cyclic de-hypoxanthine futalosine <=> 1,4-dihydroxy-6-naphthoate + entidad molecular  (cytosol)
   Genes: G-11333 or G-17742

974. _RXN_16204
   P-Cresol + 2 Azurinox + H2O <=> 4-Hydroxy-benzyl alcohol + 2 H+ + 2 Azurinred  (cytosol)
   Genes: G-44167 or G-44168

975. _RXN_16205
   4-Hydroxy-benzyl alcohol + 2 Azurinox <=> 4-Hydroxybenzaldehyde + 2 H+ + 2 Azurinred  (cytosol)
   Genes: G-44167 or G-44168

976. _HYDROXYBENZALDEHYDE_OXIDATION_NADP_RXN
   4-Hydroxybenzaldehyde + NADP+ + H2O => 4-Hydroxybenzoate + NADPH + 2 H+  (cytosol)
   Genes: G-1725 or G-44179

977. _RXN_13179
   O-Phospho-4-hydroxy-L-threonine + NAD+ <=> 1-Amino-3-(phosphohydroxy)propan-2-one + CO2 + NADH  (cytosol)
   Genes: EG10691

978. _DIAMINOPIMEPIM_RXN
   LL-2,6-Diaminoheptanedioate => Meso-2,6-Diaminoheptanedioate  (cytosol)
   Genes: G-4881 or G-5086 or EG10209

979. _DIAMINOPIMDECARB_RXN
   Meso-2,6-Diaminoheptanedioate + H+ => L-Lysine + CO2  (cytosol)
   Genes: G-5081 or AT3G14390 or AT5G11880 or EG10549

980. _LYSINE_23_AMINOMUTASE_RXN
   L-Lysine => (3S)-3,6-Diaminohexanoate  (cytosol)
   Genes: G-9484 or G-10292

981. _BETA_LYSINE_56_AMINOMUTASE_RXN
   (3S)-3,6-Diaminohexanoate <=> (3S,5S)-3,5-diaminocaproic acid  (cytosol)
   Genes: G-9489 or G-9488 or G-10294 or G-10293

982. _14111_RXN
   (3S,5S)-3,5-diaminocaproic acid + NAD+ + H2O => H+ + (5S)-5-amino-3-oxohexanoic acid + Ammonia + NADH  (cytosol)
   Genes: G-10291

983. _LYSINE__TRNA_LIGASE_RXN
   L-Lysine + TRNA(Lys) + ATP <=> L-Lysine-tRNA (Lys) + Diphosphate + AMP  (cytosol)
   Genes: EG10553 or EG10552

984. _LYSDECARBOX_RXN
   L-Lysine + H+ => 1,5-Diaminopentane + CO2  (cytosol)
   Genes: G-9554 or SCO2782 or G-11637 or G-11647 or G6094 or EG10131

985. _DIAMINOPIMELATE_DEHYDROGENASE_RXN
   (2S)-2-amino-6-oxoheptanedioic acid + Ammonia + NADPH + H+ <=> Meso-2,6-Diaminoheptanedioate + NADP+ + H2O  (cytosol)
   Genes: G-5087 or G-5101

986. _RXN_15004
   LysW-L-ornithine + H2O => Ornithine + LysW-C-Terminal-L-Glutamate  (cytosol)
   Genes: G-17816

987. _ORNITHINE_RACEMASE_RXN
   Ornithine <=> Orn D  (cytosol)
   Genes: G-11574 or G-58279

988. _ORNMUTST_RXN
   Orn D <=> (2R,4S)-2,4-diaminopentanoate  (cytosol)
   Genes: G-9592 or G-9593

989. _24_DIAMINOPENTANOATE_DEHYDROGENASE_RXN
   (2R,4S)-2,4-diaminopentanoate + H2O + NAD+ <=> (2R)-2-amino-4-oxopentanoate + Ammonia + NADH + H+  (cytosol)
   Genes: G-11571

990. _AKPTHIOL_RXN
   CoA + (2R)-2-amino-4-oxopentanoate => Acetyl-CoA + D-Alanine  (cytosol)
   Genes: G-11572 or G-11573

991. _DALADALALIG_RXN
   ATP + 2 D-Alanine <=> ADP + D-Alanyl-D-alanine + H+ + Phosphate  (cytosol)
   Genes: G185E-7236 or G-11847 or EG10214 or EG10213

992. _RXN0_5227
   CPD0-1082 + H2O <=> (2S,6R)-2-azaniumyl-6-{[(4R)-4-{[(2S)-2-azaniumylpropanoyl]amino}-4-carboxylatobutanoyl]amino}heptanedioate + D-Alanine  (cytosol)
   Genes: G-55110 or G7147 or G6621

993. _RXN_18014
   ATP + D-Alanine + D-alanine-carrier-protein <=> D-Ala-DltC + AMP + Diphosphate  (cytosol)
   Genes: G-44720 or G-44690 or BSU38500 or G-44671 or G-63040

994. _ORNDECARBOX_RXN
   H+ + Ornithine => CO2 + Putrescine  (cytosol)
   Genes: G-19 or HS03935 or G-11436 or G-11437 or G-11438 or YKL184W or EG10964 or EG10961

995. _UDPREDUCT_RXN
   UDP + Reduced thioredoxin => DUDP + Oxidized thioredoxin + H2O  (cytosol)
   Genes: HS10398 or HS09541 or AT3G23580 or AT2G21790 or YER070W or YGR180C or YJL026W or EG10661 or EG10660

996. _ADPREDUCT_RXN
   ADP + Reduced thioredoxin => DADP + Oxidized thioredoxin + H2O  (cytosol)
   Genes: HS10398 or HS09541 or AT3G23580 or AT2G21790 or YER070W or YGR180C or YJL026W or EG10661 or EG10660

997. _RXN0_747
   ADP + Reduced-NrdH-Proteins <=> DADP + Oxidized-NrdH-Proteins + H2O  (cytosol)
   Genes: G-10550 or G-10551 or EG12381 or EG20257

998. _RXN0_748
   GDP + Reduced-NrdH-Proteins <=> DGDP + Oxidized-NrdH-Proteins + H2O  (cytosol)
   Genes: G-10550 or G-10551 or EG12381 or EG20257

999. _GDPREDUCT_RXN
   GDP + Reduced thioredoxin => DGDP + Oxidized thioredoxin + H2O  (cytosol)
   Genes: HS10398 or HS09541 or AT3G23580 or AT2G21790 or YER070W or YGR180C or YJL026W or EG10661 or EG10660

1000. _GLYCINE__TRNA_LIGASE_RXN
   TRNA(Gly) + Glycine + ATP <=> Glycyl-tRNA(Gly) + Diphosphate + AMP  (cytosol)
   Genes: EG10409 or EG10410

1001. _41186_RXN
   H+ + L-2,4-Diaminobutanoate => 1,3-DIAMINOPROPANE + CO2  (cytosol)
   Genes: G-11912 or G-9 or G-12135 or G-58272

1002. _SPONTPRO_RXN
   L-Glutamate 5-semialdehyde <=> H+ + H2O + (2S)-3,4-dihydro-2H-pyrrole-2-carboxylate  (cytosol)

1003. _PYRROLINECARBREDUCT_RXN
   (2S)-3,4-dihydro-2H-pyrrole-2-carboxylate + NADH + 2 H+ => L-Proline + NAD+  (cytosol)
   Genes: G-319 or G-80522 or HS06848 or YER023W or EG10769

1004. _RXN_7746
   H+ + (2S)-2-methyl-3-oxobutanedioic acid => 2-Oxobutanoate + CO2  (cytosol)

1005. _RXN0_5114
   O-Phospho-L-serine + H2O => L-Serine + Phosphate  (cytosol)
   Genes: AT1G18640 or HS07370 or EG10727 or EG11934 or EG10945

1006. _SERINE__TRNA_LIGASE_RXN
   TRNA(Ser) + L-Serine + ATP <=> L-Seryl-tRNA(Ser) + Diphosphate + AMP  (cytosol)
   Genes: G-11404 or EG10947

1007. _RXN_961
   D-Ribulose 1,5-bisphosphate + O2 => 2-Phosphoglycolate + 3-Phospho-D-glycerate + 2 H+  (cytosol)
   Genes: AT5G38430 or AT1G67090 or AT5G38410 or ATCG00490 or AT5G38420 or G-526 or G-527

1008. _GPH_RXN
   2-Phosphoglycolate + H2O => Glycolate + Phosphate  (cytosol)
   Genes: AT5G47760 or AT5G36790 or AT5G36700 or EG10727 or EG11871

1009. _RXN_969
   Glycolate + O2 => Glyoxylate + Hydrogen peroxide  (cytosol)
   Genes: AT3G14420

1010. _RXN_10011
   CPD-10767 + H2O => CPD-10768 + Phosphate  (cytosol)

1011. _RXN0_1402
   Alpha-D-Ribose 1-phosphate + ATP => ADP + 1,5-di-O-phosphonato-alpha-D-ribofuranose + H+  (cytosol)

1012. _HYDROXYPYRUVATE_REDUCTASE_RXN
   Hydroxypyruvate + NADH + H+ <=> (R)-Glycerate + NAD+  (cytosol)
   Genes: G-2881 or G-3341 or HS06275 or AT1G12550 or AT1G79870

1013. _GKI_RXN
   (R)-Glycerate + ATP => H+ + D-Glycerate 2-phosphate + ADP  (cytosol)
   Genes: G-80400 or G-3281 or G-11773 or G6283 or EG11175

1014. _GLYCERATE_DEHYDROGENASE_RXN
   H+ + Hydroxypyruvate + NADH <=> (R)-Glycerate + NAD+  (cytosol)
   Genes: AT1G68010

1015. _GLY3KIN_RXN
   (R)-Glycerate + ATP => H+ + 3-Phospho-D-glycerate + ADP  (cytosol)
   Genes: AT1G80380 Closed in the default model.

1016. _RXN1_42
   (3R)-3-Hydroxybutanoyl-CoA <=> CoA + PHB  (cytosol)
   Genes: G-9970 or G6751

1017. _31175_RXN
   PHB + H2O => (R)-3-Hydroxybutanoate  (cytosol)
   Genes: G-12287

1018. _3_HYDROXYBUTYRATE_DEHYDROGENASE_RXN
   (R)-3-Hydroxybutanoate + NAD+ => Acetoacetate + NADH + H+  (cytosol)
   Genes: HS08987 or HS08579

1019. _ACETOACETYL_COA_HYDROLASE_RXN
   H2O + Acetoacetyl-CoA => H+ + Acetoacetate + CoA  (cytosol)
   Genes: G-105 or G-106

1020. _ARGININE__TRNA_LIGASE_RXN
   TRNA(Arg) + L-Arginine + ATP <=> L-Arginyl-tRNA(Arg) + Diphosphate + AMP  (cytosol)
   Genes: EG10071

1021. _ARGDECARBOX_RXN
   H+ + L-Arginine => CO2 + Agmatine  (cytosol)
   Genes: G-273 or G-7 or G-11428 or G-11429 or G-11430 or G-11431 or G-11432 or G-14582 or G-15131 or HS06971 or EG11501 or EG10959

1022. _AGMATINE_DEIMINASE_RXN
   H2O + Agmatine => Ammonia + N-Carbamoylputrescine  (cytosol)
   Genes: G-1821 or G-29 or G-15132

1023. _N_CARBAMOYLPUTRESCINE_AMIDASE_RXN
   2 H+ + N-Carbamoylputrescine + H2O => Putrescine + CO2 + Ammonia  (cytosol)
   Genes: G-1261 or G-37 or G-15133

1024. _AGMATIN_RXN
   H2O + Agmatine => Urea + Putrescine  (cytosol)
   Genes: G-274 or HS04051 or EG10960

1025. _11139_RXN
   L-Malate + NAD+ => Pyruvate + CO2 + NADH  (cytosol)
   Genes: EG10948 or G-44091 or G-17799 or YKL029C

1026. _MALIC_NADP_RXN
   L-Malate + NADP+ => Pyruvate + CO2 + NADPH  (cytosol)
   Genes: G7293 or me1

1027. _MALATE__COA_LIGASE_RXN
   L-Malate + CoA + ATP <=> Phosphate + (3S)-3-Carboxy-3-hydroxypropanoyl-CoA + ADP  (cytosol)
   Genes: G-3284 or G-3285

1028. _ACYLCOASYN_RXN
   2,3,4-saturated fatty acid(1-) + CoA + ATP <=> 2,3,4-saturated fatty acyl CoA(4-) + Diphosphate + AMP  (cytosol)
   Genes: AT3G05970 or AT5G27600 or HS07766 or HS06695 or HS05377 or HS02532 or HS00935 or HS01349 or HS15193 or HS04703 or YER015W or EG12357 or EG11530

1029. _ENOYL_COA_DELTA_ISOM_RXN
   cis-3-Enoyl-CoA <=> 2,3-trans-enoyl CoA  (cytosol)
   Genes: G-9338 or YLR284C or HS03615 or G1G01-2277 or G7212 or EG10279

1030. _RXN_13615
   Decanoyl CoA + ETF-Oxidized + H+ => Trans-Dec-2-enoyl-CoA + ETF-Reduced  (cytosol)
   Genes: G-15308 or HS04089

1031. _RXN_13616
   Trans-Dec-2-enoyl-CoA + H2O => (S)-3-Hydroxydecanoyl-CoA  (cytosol)
   Genes: G-15310

1032. _RXN_12490
   (S)-3-Hydroxydecanoyl-CoA + NAD+ => 3-Oxodecanoyl-CoA + NADH + H+  (cytosol)
   Genes: G-15310

1033. _RXN_13617
   3-Oxodecanoyl-CoA + CoA => Octanoyl-CoA (n-C8:0CoA) + Acetyl-CoA  (cytosol)
   Genes: G-15309

1034. _ISOLEUCINE__TRNA_LIGASE_RXN
   TRNA(Ile) + L-Isoleucine + ATP <=> L-Isoleucyl-tRNA(Ile) + Diphosphate + AMP  (cytosol)
   Genes: EG10492

1035. _HISTIDPHOS_RXN
   L-Histidinol phosphate + H2O => L-Histidinol + Phosphate  (cytosol)
   Genes: G-10904 or AT4G39120 or G18NG-10362 or EG10727 or EG10445

1036. _HISTOLDEHYD_RXN
   L-Histidinol + NAD+ <=> H+ + (2S)-2-amino-3-(1H-imidazol-4-yl)propanal + NADH  (cytosol)
   Genes: EG10447

1037. _HISTALDEHYD_RXN
   (2S)-2-amino-3-(1H-imidazol-4-yl)propanal + NAD+ + H2O => 2 H+ + L-Histidine + NADH  (cytosol)
   Genes: EG10447

1038. _HISTIDINE_AMMONIA_LYASE_RXN
   L-Histidine <=> Ammonia + Urocanate  (cytosol)
   Genes: G-9038 or G-9037 or HS01466

1039. _UROCANATE_HYDRATASE_RXN
   Urocanate + H2O => 3-(5-oxo-1,4-dihydroimidazol-4-yl)propanoic acid  (cytosol)
   Genes: G-303 or G-9042

1040. _IMIDAZOLONEPROPIONASE_RXN
   3-(5-oxo-1,4-dihydroimidazol-4-yl)propanoic acid + H2O <=> N-Formimidoyl-L-glutamate  (cytosol)
   Genes: G-304 or G-9043

1041. _FORMIMINOGLUTAMATE_DEIMINASE_RXN
   H2O + N-Formimidoyl-L-glutamate <=> Ammonia + N-Formyl-L-glutamate  (cytosol)
   Genes: G-9040

1042. _N_FORMYLGLUTAMATE_DEFORMYLASE_RXN
   N-Formyl-L-glutamate + H2O => L-Glutamate + Formate  (cytosol)
   Genes: G-9041

1043. _HISTIDINE__TRNA_LIGASE_RXN
   TRNA(His) + L-Histidine + ATP <=> L-Histidyl-tRNA(His) + Diphosphate + AMP  (cytosol)
   Genes: EG10453

1044. _SUCCDIAMINOPIMDESUCC_RXN
   H2O + N-Succinyl-LL-2,6-diaminoheptanedioate => LL-2,6-Diaminoheptanedioate + Succinate  (cytosol)
   Genes: G-4921 or EG10208

1045. _RXN_4821
   H+ + (2S)-2,3,4,5-tetrahydropyridine-2,6-dicarboxylate + H2O => (2S)-2-amino-6-oxoheptanedioic acid  (cytosol)

1046. _12113_RXN
   3-Phospho-D-glyceroyl phosphate + NADPH + H+ => Glyceraldehyde 3-phosphate + Phosphate + NADP+  (cytosol)
   Genes: AT3G26650

1047. _RXN0_6575
   H+ + 6-carboxy-5,6,7,8-tetrahydropterin => 7-deaza-7-carboxyguanine + Ammonia  (cytosol)
   Genes: BSU13740

1048. _RXN_12093
   7-deaza-7-carboxyguanine + Ammonia + ATP <=> H+ + 7-cyano-7-carbaguanine + ADP + Phosphate + H2O  (cytosol)
   Genes: BSU13720 or G6245

1049. _RXN0_4022
   7-cyano-7-carbaguanine + 2 NADPH + 3 H+ <=> 7-aminomethyl-7-deazaguanine + 2 NADP+  (cytosol)
   Genes: G7452

1050. _AIRCARBOXY_RXN
   5-Aminoimidazole ribonucleotide + CO2 => 5-amino-1-(5-phospho-D-ribosyl)imidazole-4-carboxylate + 2 H+  (cytosol)
   Genes: YOR128C or HS05155

1051. _GLUCONOLACT_RXN
   D Glucono 1 5 lactone + H2O => H+ + D-Gluconate  (cytosol)
   Genes: G-10110

1052. _GLUCONOKIN_RXN
   ATP + D-Gluconate => H+ + 6-Phospho-D-gluconate + ADP  (cytosol)
   Genes: HS14230 or EG12629 or EG12152

1053. _GLUCONATE_5_DEHYDROGENASE_RXN
   5-Dehydro-D-gluconate + NADH + H+ <=> D-Gluconate + NAD+  (cytosol)
   Genes: G7892

1054. _GALACTUROISOM_RXN
   D-Galacturonate <=> D-Tagaturonate  (cytosol)
   Genes: G-15952 or G81

1055. _ALTRO_OXIDOREDUCT_RXN
   H+ + NADH + D-Tagaturonate <=> NAD+ + D-Altronate  (cytosol)
   Genes: EG11065

1056. _ALTRODEHYDRAT_RXN
   D-Altronate => H2O + 2-Dehydro-3-deoxy-D-gluconate  (cytosol)
   Genes: EG12734

1057. _DEOXYGLUCONOKIN_RXN
   2-Dehydro-3-deoxy-D-gluconate + ATP => H+ + 2-Dehydro-3-deoxy-D-gluconate 6-phosphate + ADP  (cytosol)
   Genes: G-3767 or G-12013 or G-15926 or G-15949 or G-44177 or EG12253

1058. _111127_RXN
   (4S)-4,6-Dihydroxy-2,5-dioxohexanoate + NADH + H+ <=> 2-Dehydro-3-deoxy-D-gluconate + NAD+  (cytosol)
   Genes: G-12012 or G-43934 or G-44176 or EG12361

1059. _RXN_5822
   NADP+ + H2O => NAD+ + Phosphate  (cytosol)
   Genes: G-6361 or EG10727

1060. _NADPYROPHOSPHAT_RXN
   NAD+ + H2O => AMP + NMN + 2 H+  (cytosol)
   Genes: YGL067W or G-6321 or G-6341

1061. _RXN_5841
   NMN + H2O <=> N Ribosylnicotinamide + Phosphate  (cytosol)
   Genes: G-6321 or G-6361 or HS05981

1062. _RIBOSYLNICOTINAMIDE_KINASE_RXN
   N Ribosylnicotinamide + ATP => H+ + NMN + ADP  (cytosol)
   Genes: G-6302 or G3O-4113 or EG11335

1063. _NMNNUCLEOSID_RXN
   NMN + H2O => D-Ribose 5-phosphate + Nicotinamide + H+  (cytosol)

1064. _RIBOKIN_RXN
   ATP + D-Ribose <=> D-Ribose 5-phosphate + ADP + H+  (cytosol)
   Genes: AT1G17160 or EG10818

1065. _NICOTINAMID_RXN
   Nicotinamide + H2O => Ammonia + Nicotinate  (cytosol)
   Genes: YGL037C or G-11947 or EG11135

1066. _2771_RXN
   H+ + NMN + ATP <=> NAD+ + Diphosphate  (cytosol)
   Genes: G-6301 or G-6302 or G-9458 or YLR328W or YGR010W or HS10701 or HS08173 or HS08953 or EG11335

1067. _GDPKIN_RXN
   GDP + ATP <=> GTP + ADP  (cytosol)
   Genes: HS04463 or HS00300 or AT4G09320 or YKL067W or EG10650 or EG10032

1068. _GDPPYPHOSKIN_RXN
   ATP + GDP => AMP + Guanosine 3',5'-bis(diphosphate) + H+  (cytosol)
   Genes: EG10966 or EG10835

1069. _PPGPPSYN_RXN
   Guanosine 3',5'-bis(diphosphate) + H2O => Diphosphate + GDP  (cytosol)
   Genes: EG10966

1070. _GTPPYPHOSKIN_RXN
   ATP + GTP <=> Guanosine 3'-diphosphate 5'-triphosphate + AMP + H+  (cytosol)
   Genes: EG10835

1071. _RXN0_6427
   Guanosine 3'-diphosphate 5'-triphosphate + H2O => GTP + Diphosphate  (cytosol)
   Genes: EG10966

1072. _PPPGPPHYDRO_RXN
   H2O + Guanosine 3'-diphosphate 5'-triphosphate => H+ + Phosphate + Guanosine 3',5'-bis(diphosphate)  (cytosol)
   Genes: EG10413

1073. _4_CARBOXYMUCONOLACTONE_DECARBOXYLASE_RXN
   H+ + (2R)-2-(carboxymethyl)-5-oxo-2,5-dihydrofuran-2-carboxylic acid => CO2 + 5-Oxo-4,5-dihydrofuran-2-acetate  (cytosol)
   Genes: G-2288

1074. _3_OXOADIPATE_ENOL_LACTONASE_RXN
   H2O + 5-Oxo-4,5-dihydrofuran-2-acetate => H+ + 3-Oxoadipate  (cytosol)
   Genes: G-2289

1075. _5512_RXN
   (2R)-2-(carboxymethyl)-5-oxo-2,5-dihydrofuran-2-carboxylic acid => H+ + Cis,cis-Butadiene-1,2,4-tricarboxylate  (cytosol)
   Genes: G-2287 or G-10852

1076. _RXN_2401
   Benzoyl-CoA + NADPH + H+ + O2 <=> 2,3-epoxy-2,3-dihydrobenzoyl-CoA + NADP+ + H2O  (cytosol)
   Genes: G-2242 or G-2241

1077. _RXN_11054
   2,3-epoxy-2,3-dihydrobenzoyl-CoA + 2 H2O => 3'-phosphoadenosine 5'-{3-[(3R)-3-hydroxy-2,2-dimethyl-4-oxo-4-({3-[(2-{[(3Z)-6-oxohex-3-enoyl]sulfanyl}ethyl)amino]-3-oxopropyl}amino)butyl] dihydrogen diphosphate} + Formate + H+  (cytosol)
   Genes: G-11804

1078. _RXN_11053
   3'-phosphoadenosine 5'-{3-[(3R)-3-hydroxy-2,2-dimethyl-4-oxo-4-({3-[(2-{[(3Z)-6-oxohex-3-enoyl]sulfanyl}ethyl)amino]-3-oxopropyl}amino)butyl] dihydrogen diphosphate} + NADP+ + H2O => 3'-phosphoadenosine 5'-{3-[(3R)-4-({3-[(2-{[(3Z)-5-carboxypent-3-enoyl]sulfanyl}ethyl)amino]-3-oxopropyl}amino)-3-hydroxy-2,2-dimethyl-4-oxobutyl] dihydrogen diphosphate} + NADPH + 2 H+  (cytosol)
   Genes: G-11807

1079. _RXN_9555
   Cis-octadec-11-enoyl-[acyl-carrier protein] (n-C18:1) + H2O <=> (11Z)-octadec-11-enoate + Acyl carrier protein + H+  (periplasm)
   Genes: EG11542

1080. _GTP_CYCLOHYDRO_I_RXN
   GTP + H2O => H+ + Formate + (2R,3S)-3-(2-amino-4-oxo-3,4,7,8-tetrahydropteridin-6-yl)-2,3-dihydroxypropyl tetrahydrogen triphosphate  (cytosol)
   Genes: G-6781 or AT3G07270 or HS05586 or BSU22780 or G-17940 or EG11375

1081. _H2NEOPTERINP3PYROPHOSPHOHYDRO_RXN
   (2R,3S)-3-(2-amino-4-oxo-3,4,7,8-tetrahydropteridin-6-yl)-2,3-dihydroxypropyl tetrahydrogen triphosphate + H2O => H+ + Dihydroneopterin monophosphate + Diphosphate  (cytosol)
   Genes: G-10191 or AT1G68760 or EG11138

1082. _DIHYDRONEOPTERIN_MONO_P_DEPHOS_RXN
   Dihydroneopterin monophosphate + H2O => Dihydroneopterin + Phosphate  (cytosol)

1083. _H2NEOPTERINALDOL_RXN
   Dihydroneopterin => Glycolaldehyde + 6-hydroxymethyl dihydropterin  (cytosol)
   Genes: G-6762 or AT3G11750 or G-15928 or G-34501 or EG11673

1084. _H2PTERIDINEPYROPHOSPHOKIN_RXN
   6-hydroxymethyl dihydropterin + ATP <=> H+ + 6-hydroxymethyl-dihydropterin pyrophosphate + AMP  (cytosol)
   Genes: G-6819 or G-15929 or G-34502 or EG11374

1085. _ALDOSE1EPIM_RXN
   Beta D-Galactose <=> D-Galactose  (cytosol)
   Genes: G-4582 or G-4661 or HS07125 or EG11698

1086. _GALACTOKIN_RXN
   D-Galactose + ATP => H+ + Alpha-D-Galactose 1-phosphate + ADP  (cytosol)
   Genes: G-182 or AT3G06580 or G-12066 or HS03112 or EG10363

1087. _RXN_16475
   5 Dehydro 4 deoxy D glucuronate => (3R,4S)-2,3,4-trihydroxy-3,4-dihydro-2H-pyran-6-carboxylic acid  (cytosol)

1088. _53117_RXN
   5 Dehydro 4 deoxy D glucuronate <=> (4S)-4,6-Dihydroxy-2,5-dioxohexanoate  (cytosol)
   Genes: G-14833 or G-43933 or G7463

1089. _RXN_12171
   Phosphate + Linear maltodextrin => 1-O-phosphono-alpha-D-glucopyranose  (cytosol)
   Genes: G-12579

1090. _RXN_12190
   starch + H2O <=> Linear maltodextrin + Maltose + D-Glucose  (extracellular)
   Genes: G-12577

1091. _111292_RXN
   1,5-Anhydro-D-fructose + NADH + H+ <=> (2R,3S,4R,5R)-2-(hydroxymethyl)oxane-3,4,5-triol + NAD+  (cytosol)
   Genes: G-12574

1092. _RXN_13064
   (2R,3S,4R,5R)-2-(hydroxymethyl)oxane-3,4,5-triol + O2 + FADH2 => D-Mannose + FAD + H2O  (cytosol)

1093. _RXN_13614
   1-nonanecarboxylate + ATP + CoA => Decanoyl CoA + AMP + Diphosphate  (cytosol)
   Genes: G-15306 or G-15307

1094. _DEOXYCYTIDINE_KINASE_RXN
   Deoxycytidine + ATP => DCMP + ADP  (cytosol)
   Genes: HS08100 or BSU00140 or AT1G72040

1095. _RXN_7913
   ATP + DCMP => ADP + DCDP  (cytosol)
   Genes: HS08663 or AT5G26667 or G-180 or EG11265

1096. _CYTIDEAM_RXN
   H+ + H2O + Deoxycytidine => Deoxyuridine + Ammonia  (cytosol)
   Genes: HS08334 or AT2G19570 or YLR245C or BSU25300 or EG10137

1097. _DURIDKI_RXN
   Deoxyuridine + ATP => H+ + DUMP + ADP  (cytosol)
   Genes: G-15530 or HS09420 or HS09657 or AT5G23070 or AT3G07800 or AT1G72040 or GJAJ-5254 or EG10994

1098. _ADENYL_KIN_RXN
   AMP + ATP => 2 ADP  (cytosol)
   Genes: HS07943 or YDR226W or AT5G60340 or EG10032

1099. _SYNEPHRINE_DEHYDRATASE_RXN
   (-)-4-hydroxy-alpha-[(methylamino)methyl]benzenemethanol => 4-Hydroxyphenylacetaldehyde + Mma  (cytosol)

1100. _OCTOPAMINE_DEHYDRATASE_RXN
   1-(4-Hydroxyphenyl)-2-aminoethanol => 4-Hydroxyphenylacetaldehyde + Ammonia  (cytosol)

1101. _RXN6666_4
   Dopamine + H2O + O2 => 3,4-Dihydroxyphenylacetaldehyde + Ammonia + Hydrogen peroxide  (cytosol)
   Genes: HS01798 or G-17923 or G-17924

1102. _RXN6666_5
   3,4-Dihydroxyphenylacetaldehyde + NAD+ + H2O => 2 H+ + 3-4-Dihydroxyphenylacetate + NADH  (cytosol)
   Genes: HS01061

1103. _RXN_5821
   Tyramine + O2 + H2O => 4-Hydroxyphenylacetaldehyde + Ammonia + Hydrogen peroxide  (cytosol)
   Genes: G-17923 or G-17924

1104. _GTP_CYCLOHYDRO_II_RXN
   GTP + 3 H2O => 2,5-Diamino-6-(ribosylamino)-4-(3H)-pyrimidinone 5'-phosphate + Formate + Diphosphate + 2 H+  (cytosol)
   Genes: YBL033C or AT5G64300 or G-34500 or G-58286 or EG11331

1105. _RXN_15730
   2,5-Diamino-6-(ribosylamino)-4-(3H)-pyrimidinone 5'-phosphate => Dihydroneopterin monophosphate + H2O  (cytosol)
   Genes: G-34499

1106. _RIBOFLAVINSYNDEAM_RXN
   H+ + H2O + 2,5-Diamino-6-(ribosylamino)-4-(3H)-pyrimidinone 5'-phosphate <=> 5-Amino-6-(5'-phosphoribosylamino)uracil + Ammonia  (cytosol)
   Genes: AT4G20960 or G-58287 or EG11321

1107. _RIBOFLAVINSYNREDUC_RXN
   5-Amino-6-(5'-phosphoribosylamino)uracil + NADPH + H+ <=> 5-Amino-6-(5'-phosphoribitylamino)uracil + NADP+  (cytosol)
   Genes: G-15493 or G-58287 or EG11321

1108. _RIBOPHOSPHAT_RXN
   5-Amino-6-(5'-phosphoribitylamino)uracil + H2O => 4-(1-D-Ribitylamino)-5-aminouracil + Phosphate  (cytosol)
   Genes: BSU04040 or G6442 or EG11202

1109. _RXN_9533
   (R)-3-Hydroxydodecanoyl-[acyl-carrier protein] <=> Trans-Dodec-2-enoyl-[acyl-carrier protein] + H2O  (cytosol)
   Genes: G185E-6762 or G-44009 or G66-33210 or EG11284

1110. _RXN_16614
   Trans-Dodec-2-enoyl-[acyl-carrier protein] <=> 3Z-dodec-3-enoyl-ACPs  (cytosol)
   Genes: G-44009

1111. _RXN0_5225
   N-(N-acetyl-4-O-(2-(acetylamino)-2-deoxy-beta-D-glucopyranosyl)-1,6-anhydro-beta-muramoyl)-L-alanyl-D-gamma-glutamyl-(6R)-6-carboxy-L-lysyl-D-alanine + H2O <=> N-Acetyl-D-glucosamine(anhydrous)N-Acetylmuramic acid + CPD0-1082  (cytosol)
   Genes: G-55111 or G6452 or EG10041

1112. _RXN0_5226
   N-Acetyl-D-glucosamine(anhydrous)N-Acetylmuramic acid + H2O <=> 2-Acetamido-2-deoxy-D-glucose + (2R)-2-{[(1R,2S,3R,4R,5R)-4-(acetylamino)-2-hydroxy-6,8-dioxabicyclo[3.2.1]oct-3-yl]oxy}propanoic acid  (cytosol)
   Genes: G-55108 or G6567

1113. _RXN0_4621
   (2R)-2-{[(1R,2S,3R,4R,5R)-4-(acetylamino)-2-hydroxy-6,8-dioxabicyclo[3.2.1]oct-3-yl]oxy}propanoic acid + ATP + H2O <=> H+ + N-acetylmuramate 6-phosphate + ADP  (cytosol)
   Genes: G-55107 or G6880

1114. _RXN0_4641
   N-acetylmuramate 6-phosphate + H2O => N-Acetyl-D-glucosamine 6-phosphate + D-Lactate  (cytosol)
   Genes: G7263

1115. _RXN0_6485
   H2O => CPD0-2350 + CPD0-2352  (cytosol)
   Genes: EG10859

1116. _RXN0_6481
   CPD0-2352 + Phosphate => CPD0-2354 + Ribonucleoside diphosphate  (cytosol)

1117. _RXN0_6483
   CPD0-2352 <=> CPD0-2354 + ribonucleoside 5'-monophosphate  (cytosol)
   Genes: EG11547 or EG10858

1118. _RXN0_6480
   CPD0-2354 + H2O => an uncharged tRNA + a tRNA fragment  (cytosol)
   Genes: EG10862 or EG30069

1119. _31265_RXN
   CPD0-2352 + H2O => CPD0-2353 + a tRNA fragment  (cytosol)
   Genes: EG10862 or EG30069

1120. _RXN0_6484
   CPD0-2353 => an uncharged tRNA + a nucleoside 5'-monophosphate  (cytosol)
   Genes: EG11547 or EG10858

1121. _RXN0_6479
   CPD0-2351 + H2O <=> CPD0-2352 + a nucleoside 5'-monophosphate  (cytosol)
   Genes: EG11620 or EG10743

1122. _RXN0_6482
   CPD0-2353 + Phosphate => an uncharged tRNA + Ribonucleoside diphosphate  (cytosol)

1123. _RXN0_6478
   H2O => CPD0-2350 + CPD0-2351  (cytosol)
   Genes: EG10859

1124. _RXN0_4222
   CPD0-2351 + H2O => CPD0-2354 + ribonucleoside 5'-monophosphate  (cytosol)
   Genes: G7175

1125. _RXN0_6732
   PHOSPHONOMETHYL GROUP + ATP => UXNHAIRVTPGNPL-KVTDHHQDSA-J + Adenine  (cytosol)
   Genes: EG10718 or EG10716 or EG10717 or EG10721

1126. _RXN0_6733
   UXNHAIRVTPGNPL-KVTDHHQDSA-J + H2O => 1-O-(methylphosphinato)-5-O-phosphonato-alpha-D-ribofuranose + Diphosphate + H+  (cytosol)
   Genes: EG10722

1127. _RXN_16685
   CPD-17927 <=> CPD-17985 + Di trans poly cis Undecaprenyl diphosphate + H+  (periplasm)

1128. _RXN_16691
   CPD-17969 <=> CPD-18809 + H+ + Di trans poly cis Undecaprenyl diphosphate  (periplasm)

1129. _RXN_16687
   CPD-17926 <=> CPD-17986 + Di trans poly cis Undecaprenyl diphosphate + H+  (periplasm)

1130. _RXN_16690
   CPD-17947 <=> CPD-17988 + Di trans poly cis Undecaprenyl diphosphate + H+  (periplasm)

1131. _RXN_16689
   CPD-17932 <=> CPD0-2579 + Di trans poly cis Undecaprenyl diphosphate + H+  (periplasm)

1132. _RXN_16688
   CPD-17968 <=> CPD-17987 + Di trans poly cis Undecaprenyl diphosphate + H+  (periplasm)

1133. _RXN_16649
   CPD-17927 + H2O <=> CPD-17926 + D-Alanine  (periplasm)
   Genes: EG10203 or EG10201 or EG11893 or EG12867 or EG10202 or EG10748 or EG10605 or G7265

1134. _RXN_16665
   CPD-17926 + Glycine <=> CPD-17969 + D-Alanine  (periplasm)
   Genes: EG11253

1135. _RXN_16664
   CPD-17926 + H2O <=> CPD-17968 + D-Alanine  (periplasm)
   Genes: EG11253

1136. _RXN_16660
   CPD-17926 + CPD-17931 <=> CPD-17947 + D-Alanine  (periplasm)
   Genes: EG11253 or G6904

1137. _RXN_16659
   CPD-17927 + CPD-17931 <=> CPD-17932 + D-Alanine  (periplasm)
   Genes: EG10748 or EG10605 or EG10341 or EG10606

1138. _RXNMETA_12672
   3'-phosphoadenosine 5'-{3-[(3R)-4-({3-[(2-{[3,8-dioxooct-5-enoyl]sulfanyl}ethyl)amino]-3-oxopropyl}amino)-3-hydroxy-2,2-dimethyl-4-oxobutyl] dihydrogen diphosphate} + NADP+ + H2O => 3-oxo-5,6-dehydrosuberyl-CoA + NADPH + 2 H+  (cytosol)
   Genes: G6708

1139. _RXNMETA_12671
   3'-phosphoadenosine 5'-{3-[(3R)-4-({3-[(2-{[3,8-dioxooct-5-enoyl]sulfanyl}ethyl)amino]-3-oxopropyl}amino)-3-hydroxy-2,2-dimethyl-4-oxobutyl] dihydrogen diphosphate} => 2-oxepin-2(3H)-ylideneacetyl-CoA + H2O  (cytosol)
   Genes: G6708

1140. _RXN0_6510
   2-(1,2-epoxy-1,2-dihydrophenyl)acetyl-CoA <=> 2-oxepin-2(3H)-ylideneacetyl-CoA  (cytosol)
   Genes: G-12262

1141. _RXN_9655
   (R)-3-Hydroxydecanoyl-[acyl-carrier protein] <=> Trans-Dec-2-enoyl-[acyl-carrier protein] + H2O  (cytosol)
   Genes: G185E-6762 or G-44021 or G66-33210 or EG11284 or EG10273

1142. _53314_RXN
   Trans-Dec-2-enoyl-[acyl-carrier protein] <=> Cis-delta-3-decenoyl-ACPs  (cytosol)
   Genes: G-44020 or G-44021 or HP0773 or EG10273

1143. _RXN1G_1151
   2 CPD1G-1353 <=> CPD1G-854 + (Glc)2  (periplasm)
   Genes: G185E-8100 or G185E-6081 or G185E-4246

1144. _RXN1G_1150
   2 CPD1G-1346 <=> CPD1G-853 + (Glc)2  (periplasm)
   Genes: G185E-8100 or G185E-6081 or G185E-4246

1145. _RXN1G_1149
   2 CPD1G-1345 <=> CPD1G-852 + (Glc)2  (periplasm)
   Genes: G185E-8100 or G185E-6081 or G185E-4246

1146. _AMP_DEPHOSPHORYLATION_RXN
   AMP + H2O => Adenosine + Phosphate  (cytosol)
   Genes: HS04074 or HS05981 or EG10727

1147. _TYROSINE__TRNA_LIGASE_RXN
   TRNA(Tyr) + L-Tyrosine + ATP <=> L-Tyrosyl-tRNA(Tyr) + Diphosphate + AMP  (cytosol)
   Genes: EG11043

1148. _LEUCINE__TRNA_LIGASE_RXN
   TRNA(Leu) + L-Leucine + ATP <=> L-Leucyl-tRNA(Leu) + Diphosphate + AMP  (cytosol)
   Genes: EG10532

1149. _BETA_GLUCURONID_RXN
   Acceptor beta-D-glucuronoside + H2O <=> D-Glucuronate + Alcohol  (cytosol)
   Genes: G-58340 or EG11055

1150. _RXN_14693
   D-Glucuronate <=> gluconuronate  (cytosol)

1151. _GLUCUROISOM_RXN
   gluconuronate <=> D-Fructuronate  (cytosol)
   Genes: G-15952 or G81

1152. _MANNONOXIDOREDUCT_RXN
   D-Fructuronate + NADH + H+ <=> D-Mannonate + NAD+  (cytosol)
   Genes: G-15947 or EG20248

1153. _MANNONDEHYDRAT_RXN
   D-Mannonate => H2O + 2-Dehydro-3-deoxy-D-gluconate  (cytosol)
   Genes: G-15948 or EG11066

1154. _111264_RXN
   L-Idonate + NAD+ <=> 5-Dehydro-D-gluconate + NADH + H+  (cytosol)
   Genes: G7893

1155. _TOLUENE_4_MONOOXYGENASE_RXN
   Toluene + O2 + NADH + H+ => P-Cresol + H2O + NAD+  (cytosol)
   Genes: G-1761 or G-1762 or G-1764 or G-1767 or G-1766 or G-1765 or G-8708 or G-8707 or G-8706 or G-8703 or G-8704 or G-8705

1156. _1131155_RXN
   4 Sulfur + O2 + 4 H2O => 2 Hydrogen sulfide + 4 H+ + 2 Sulfite  (cytosol)
   Genes: G-9541

1157. _AMINEPHEN_RXN
   Phenethylamine + O2 + H2O => Phenylacetaldehyde + Ammonia + Hydrogen peroxide  (cytosol)
   Genes: G-10406 or EG13139

1158. _PHENDEHYD_RXN
   Phenylacetaldehyde + H2O + NAD+ => Phenylacetic acid + NADH + 2 H+  (cytosol)
   Genes: G-11841 or G-38 or G-12088 or G-14769 or HS01061 or G7961

1159. _RXN_10819
   Phenylacetic acid + ATP + CoA <=> Phenylacetyl-CoA + AMP + Diphosphate  (cytosol)
   Genes: G-9384 or G-44233

1160. _RXN0_2042
   Phenylacetyl-CoA + O2 + NADPH + H+ <=> 2-(1,2-epoxy-1,2-dihydrophenyl)acetyl-CoA + NADP+ + H2O  (cytosol)
   Genes: G-12258 or G-12259 or G-12260 or G-12261 or G6710 or G6711 or G6709 or G6713

1161. _OHMETPYRKIN_RXN
   ATP + 4-Amino-5-hydroxymethyl-2-methylpyrimidine => H+ + ADP + 4-Amino-2-methyl-5-phosphomethylpyrimidine  (cytosol)
   Genes: AT1G22940 or BSU11710 or G3O-33466 or G3O-34143 or G7259 or G7135

1162. _UDPKIN_RXN
   UDP + ATP <=> UTP + ADP  (cytosol)
   Genes: HS04463 or HS00300 or AT4G09320 or YKL067W or EG10650 or EG10032

1163. _CYTIKIN_RXN
   Cytidine + ATP => CMP + ADP + H+  (cytosol)
   Genes: HS05429 or HS07003 or YNR012W or G-44363 or EG11701

1164. _CYTIDEAM2_RXN
   H+ + H2O + Cytidine => Uridine + Ammonia  (cytosol)
   Genes: AT2G19570 or HS08334 or YLR245C or BSU25300 or EG10137

1165. _URIDINE_NUCLEOSIDASE_RXN
   Uridine + H2O => D-Ribose + Uracil  (cytosol)
   Genes: AT2G36310 or YDR400W or EG11082 or EG12030 or G6358

1166. _ADDALT_RXN
   H+ + H2O + Deoxyadenosine => Ammonia + Deoxyinosine  (cytosol)
   Genes: HS02191 or EG10030

1167. _XYLISOM_RXN
   D-Xylose <=> D-Xylulose  (cytosol)
   Genes: G-14645 or EG11074

1168. _PYRIDOXKIN_RXN
   Pyridoxal + ATP => Pyridoxal 5'-phosphate + H+ + ADP  (cytosol)
   Genes: G-15543 or G-15544 or G3O-10 or HS08466 or G6879 or G7259

1169. _PYRAMKIN_RXN
   ATP + Pyridoxamine <=> H+ + ADP + Pyridoxamine 5'-phosphate  (cytosol)
   Genes: G3O-10 or HS08466 or G7259

1170. _PMPOXI_RXN
   O2 + H2O + Pyridoxamine 5'-phosphate => Ammonia + Hydrogen peroxide + Pyridoxal 5'-phosphate  (cytosol)
   Genes: G-15540 or YBR035C or HS03105 or EG11487

1171. _PNKIN_RXN
   ATP + Pyridoxine => H+ + ADP + Pyridoxine 5'-phosphate  (cytosol)
   Genes: G3O-10 or HS08466 or G7259

1172. _LACTALDDEHYDROG_RXN
   L-Lactaldehyde + NAD+ + H2O => L-Lactate + NADH + 2 H+  (cytosol)
   Genes: G-9416 or G-12540 or G-12538 or G-18013 or BSU31220 or EG10035

1173. _NAD_KIN_RXN
   NAD+ + ATP <=> H+ + NADP+ + ADP  (cytosol)
   Genes: AT3G21070 or AT1G21640 or G3O-31684 or G3O-30162 or G3O-34081 or HS00233 or EG12192

1174. _RXN_15838
   Nitrite + 2 H+ + a reduced c-type cytochrome => Nitric oxide + Cytochromes-C-Oxidized + H2O  (periplasm)
   Genes: G-250 Closed in the default model.

1175. _NITRIC_OXIDE_REDUCTASE_RXN
   2 a reduced c-type cytochrome + 2 Nitric oxide + 2 H+ => 2 Cytochromes-C-Oxidized + Nitrous oxide + H2O  (periplasm)
   Genes: G-15280 or G-15279 or G-15277 or G-15276 or G-15264 or G-15263 or G-15261 or G-15266 or G-15267 or G-253 or G-254

1176. _RXN_12130
   2 a reduced c-type cytochrome + Nitrous oxide + 2 H+ => 2 Cytochromes-C-Oxidized + Nitrogen + H2O  (periplasm)
   Genes: G-255 or G-80455

1177. _35217_RXN
   5-Hydroxyisourate + H2O => 5-Hydroxy-2-oxo-4-ureido-2,5-dihydro-1H-imidazole-5-carboxylate + H+  (cytosol)
   Genes: G-10283 or AT5G58220 or G-17773 or G7058

1178. _RXN_8506
   NAD+ + FADH2 <=> FAD + NADH + 2 H+  (cytosol)
   Genes: G-11234 or G-11526 or G-80420 or G-80421 or G-80422 or EG10334

1179. _ACYL_COA_DEHYDROGENASE_NADP__RXN
   Palmitoyl-CoA (n-C16:0CoA) => Acyl-CoA  (cytosol)

1180. _UREIDOGLYCOLATE_HYDROLASE_RXN
   2 H+ + H2O + (-)-Ureidoglycolate => 2 Ammonia + CO2 + Glyoxylate  (cytosol)
   Genes: AT5G43600

1181. _DM_ATP_cy
   ATP + H2O => ADP + Phosphate + H+  (cytosol)

1182. _ou_CH4
   Methane (_CH4_ou) => Methane (_CH4_ex)  (extracellular)

1183. _ou_METOH
   Methanol (_METOH_ou) <=> Methanol (_METOH_ex)  (extracellular)

1184. _ou_O2
   O2 (_OXYGEN_MOLECULE_ou) => O2 (_OXYGEN_MOLECULE_ex)  (extracellular)

1185. _ou_NO3
   Nitrate (_NITRATE_ou) => Nitrate (_NITRATE_ex)  (extracellular)

1186. _ou_Pi
   Phosphate (_Pi_ou) => Phosphate (_Pi_ex)  (extracellular)

1187. _ou_FE_2
   Fe2+ (_FE_2_ou) => Fe2+ (_FE_2_ex)  (extracellular)

1188. _ou_NA_
   Sodium (_NA__ou) => Sodium (_NA__ex)  (extracellular)

1189. _ou_MG_2
   Magnesium (_MG_2_ou) => Magnesium (_MG_2_ex)  (extracellular)

1190. _ou_CO_2
   Co2+ (_CO_2_ou) => Co2+ (_CO_2_ex)  (extracellular)

1191. _ou_CL_
   Chloride (_CL__ou) => Chloride (_CL__ex)  (extracellular)

1192. _ou_SO4
   Sulfate (_SULFATE_ou) => Sulfate (_SULFATE_ex)  (extracellular)

1193. _RXN_17391
   CPD-17989 => N-(N-acetyl-4-O-(2-(acetylamino)-2-deoxy-beta-D-glucopyranosyl)-1,6-anhydro-beta-muramoyl)-L-alanyl-D-gamma-glutamyl-(6R)-6-carboxy-L-lysyl-D-alanine  (periplasm)
   Genes: EG11373 or EG10950 or EG10246 or G7533 or G7410 or G7457 or G6622

1194. _ALKANE_1_MONOOXYGENASE_RXN
   CH3-[CH2]6-CH3 + O2 + 2 H+ + 2 Reduced rubredoxin <=> 1-Octanol + 2 Oxidized rubredoxin + H2O  (cytosol)
   Genes: G185E-7526 or G185E-7524 or G-109 or G-2904 or G-2902

1195. _RUBREDOXIN__NAD__REDUCTASE_RXN
   NADH + Oxidized rubredoxin <=> NAD+ + Reduced rubredoxin + H+  (cytosol)
   Genes: G-2906 or G-109